Reactions with no subsystem in an organism or community that the file does not name
Subsystem of Solarfood_original (AzizBenA/iABA974_SoF1_GEM), a genome-scale metabolic model of an organism or community that the file does not name. It holds 19 reactions and 5 genes.

- N2-Formyl-N1-(5-phospho-D-ribosyl)glycinamide + 2 H+ + 5,6,7,8-Tetrahydrofolate → N1-(5-Phospho-D-ribosyl)glycinamide + H2O + 5,10-Methenyltetrahydrofolate in the cytosol. FGFT, encoded by AAFOLC_01375.
- H+ + Bicarbonate ⇌ Carbonic acid in the cytosol. Carboxylic acid dissociation, spontaneous (no gene). MetaNetX MNXR138494.
- H2O + Phosphonate → Hydrogen + Phosphate in the periplasm. Phosphonate hydrogenase (periplasm), encoded by AAFOLC_19515. Rhea 29451, 29452; MetaNetX MNXR103149.
- L-Threonine → 2-Oxobutanoate + H+ + Ammonia in the cytosol. L-threonine deaminase, encoded by AAFOLC_15530.
- GTP + Thymidine → DTMP + GDP + H+ in the cytosol. Thymidine kinase GTPThymidine, no gene assigned.
- Phenylpyruvate + L-Tyrosine ⇌ 3-(4-Hydroxyphenyl)pyruvate + L-Phenylalanine in the cytosol. Aromatic amino acid aminotransferase tyrosine, no gene assigned.
- O2 + L-Phenylalanine → CO2 + H2O + 2 Phenylacetamide in the cytosol. L-phenylalanine oxidoreductase (decarboxylating), no gene assigned.
- 0.006744 Copper [cytosol] + 29.1804 H2O [cytosol] + 0.004952 Calcium [cytosol] + 0.000223 10-Formyltetrahydrofolate [cytosol] + 0.000223 Pyridoxal 5'-phosphate [cytosol] + 0.000605 Two disacharide linked murein units, tripeptide crosslinked tetrapeptide (A2pm->D-ala) (middle of chain) [periplasm] + 0.330852 L-Threonine [cytosol] + 0.000223 Reduced glutathione [cytosol] + 0.000223 Thiamine diphosphate [cytosol] + 0.000307 Nickel [cytosol] + 0.000658 Manganese [cytosol] + 0.000223 Siroheme [cytosol] + 0.298559 L-Serine [cytosol] + 0.010737 CTP [cytosol] + 0.000279 Acetyl-CoA [cytosol] + 0.255798 L-Arginine [cytosol] + 0.252959 L-Aspartate [cytosol] + 0.001345 Two linked disacharide tetrapeptide and tripeptide murein units (uncrosslinked, middle of chain) [periplasm] + 0.000223 5-Methyltetrahydrofolate [cytosol] + 0.001787 NAD+ [cytosol] + 0.008253 Magnesium [cytosol] + 0.142675 L-Methionine [cytosol] + 0.012379 Ammonium [cytosol] + 0.000223 Chorismate [cytosol] + 0.000324 Zinc [cytosol] + 0.000223 5,6,7,8-Tetrahydrofolate [cytosol] + 0.013367 DTTP [cytosol] + 0.015499 DCTP [cytosol] + 2.4e-05 Co2+ [cytosol] + 0.006775 UTP [cytosol] + 0.18569 Potassium [cytosol] + 0.006388 Fe2+ [cytosol] + 0.014833 DATP [cytosol] + 0.000112 NADP+ [cytosol] + 0.275321 L-Glutamate [cytosol] + 0.006744 Spermidine [cytosol] + 0.245064 L-Isoleucine [cytosol] + 0.000223 Heme O C49H56FeN4O5 [cytosol] + 0.005381 Two linked disacharide tetrapeptide murein units (uncrosslinked, middle of chain) [periplasm] + 0.275321 L-Glutamine [cytosol] + 0.007428 Iron (Fe3+) [cytosol] + 0.816872 L-Alanine [cytosol] + 0.228463 L-Phenylalanine [cytosol] + 0.000223 5,10-Methylenetetrahydrofolate [cytosol] + 0.000223 2-Demethylmenaquinol 8 [cytosol] + 0.637966 Glycine [cytosol] + 3.1e-05 Malonyl CoA [cytosol] + 0.005448 Two disacharide linked murein units, tetrapeptide corsslinked tetrapeptide (A2pm->D-ala) (middle of chain) [periplasm] + 0.000223 Menaquinol 8 [cytosol] + 0.004952 Chloride [cytosol] + 0.093522 L-Histidine [cytosol] + 0.000223 Riboflavin C17H20N4O6 [cytosol] + 0.004126 Sulfate [cytosol] + 0.03327 Putrescine [cytosol] + 0.01659 GTP [cytosol] + 0.000223 Protoheme [cytosol] + 0.000335 NADPH [cytosol] + 0.410868 L-Valine [cytosol] + 0.289116 L-Proline [cytosol] + 7e-06 Molybdate [cytosol] + 4.5e-05 NADH [cytosol] + 0.000168 CoA [cytosol] + 0.252959 L-Asparagine [cytosol] + 0.480939 L-Leucine [cytosol] + 0.000223 Enterochelin [cytosol] + 0.000673 Three disacharide linked murein units (tetrapeptide crosslinked tetrapeptide (A2pm->D-ala) & tetrapeptide corsslinked tetrapeptide (A2pm->D-ala)) (middle of chain) [periplasm] + 0.024005 DGTP [cytosol] + 0.000223 FAD [cytosol] + 9.8e-05 Succinyl-CoA [cytosol] + 1.3e-05 Thiamin [cytosol] + 5.4e-05 Reduced riboflavin [cytosol] + 6.4e-05 Pyridoxine [cytosol] + 0.000502 Nicotinate [cytosol] + 8.6e-05 (R)-Pantothenate [cytosol] + 0.00229 Cardiolipin (tetrahexadec-9-enoyl, n-C16:1) [periplasm] + 0.044164 Phosphatidylethanolamine (dihexadecanoyl, n-C16:0) [periplasm] + 0.010599 Phosphatidylglycerol (dihexadecanoyl, n-C16:0) [periplasm] + 0.002944 Cardiolipin (tetrahexadecanoyl, n-C16:0) [periplasm] + 0.00118 Cardiolipin (tetraoctadec-11-enoyl, n-C18:1) [periplasm] + 0.017704 Phosphatidylethanolamine (dioctadec-11-enoyl, n-C18:1) [periplasm] + 0.008244 Phosphatidylglycerol (dihexadec-9-enoyl, n-C16:1) [periplasm] + 0.159326 L-Tyrosine [cytosol] + 0.037472 L-Cysteine [cytosol] + 0.000223 S-Adenosyl-L-methionine [cytosol] + 0.080977 L-Tryptophan [cytosol] + 0.257602 L-Lysine [cytosol] + 29.1907 ATP [cytosol] + 0.005772 D-Galactose [cytosol] + 0.117367 D-Glucose [cytosol] + 0.644556 D-Fructose [cytosol] + 0.005772 D-Xylose [cytosol] + 0.00481 D-Mannose [cytosol] → 29.1804 H+ [cytosol] + 29.1804 Phosphate [cytosol] + 0.110381 Diphosphate [cytosol] + 29.1804 ADP [cytosol]. Biomass equation measured by SolarFoods, no gene assigned.
- 2,3,2'3'-Tetrakis(beta-hydroxymyristoyl)-D-glucosaminyl-1,6-beta-D-glucosamine 1,4'-bisphosphate + Phosphatidylethanolamine (dihexadec-9enoyl, n-C16:1) ⇌ 1' Phosphoethanolamin lipidIVa C70H132N3O26P3 + 1,2-Diacyl-sn-glycerol (dihexadec-9-enoyl, n-C16:1) in the periplasm. phosphoethanolamine transferase  c C16 1, no gene assigned.
- 2,3,2'3'-Tetrakis(beta-hydroxymyristoyl)-D-glucosaminyl-1,6-beta-D-glucosamine 1,4'-bisphosphate + Phosphatidylethanolamine (dioctadec-11-enoyl, n-C18:1) ⇌ 1,2-Diacyl-sn-glycerol (dioctadec-11-enoyl, n-C18:1) + 1' Phosphoethanolamin lipidIVa C70H132N3O26P3 in the periplasm. phosphoethanolamine transferase  c C18 1, no gene assigned.
- D-Ribulose 1,5-bisphosphate + CO2 + H2O ⇌ 2 3-Phospho-D-glycerate in the cytosol. ribulose-bisphosphate carboxylase, no gene assigned.
- Ammonia + 3 NAD+ + 2 H2O ⇌ 3 NADH + Nitrite + 3 H+ in the cytosol. ammonia:NAD+ oxidoreductase, no gene assigned.
- Ammonia + 6 Oxidized ferredoxin + 2 H2O ⇌ 6 Reduced ferredoxin + Nitrite + 6 H+ in the cytosol. Ammonia:ferredoxin oxidoreductase, no gene assigned.
- 2-C-methyl-D-erythritol 2,4-cyclodiphosphate + 2 Reduced ferredoxin + H+ → 2 Oxidized ferredoxin + 1-hydroxy-2-methyl-2-(E)-butenyl 4-diphosphate + H2O in the cytosol. 2C-methyl-D-erythritol 2,4 cyclodiphosphate dehydratase (FRDX), no gene assigned.
- 16 ATP + 8 Reduced ferredoxin + 8 H+ + 16 H2O + Nitrogen ⇌ 16 ADP + 16 Phosphate + 8 Oxidized ferredoxin + 2 Ammonium + Hydrogen in the cytosol. reduced ferredoxin:dinitrogen oxidoreductase (ATP-hydrolysing), no gene assigned.
- Oxidized ferredoxin + Hydrogen ⇌ Reduced ferredoxin + 2 H+ in the cytosol. ferredoxin hydrogenase (hydrogen:ferredoxin oxidoreductase), no gene assigned.
- NAD+ + Hydrogen ⇌ NADH + H+ in the cytosol. Hydrogen dehydrogenase (hydrogen:NAD+ oxidoreductase), no gene assigned.
- 3'-Phosphoadenylylselenate + Glutaredoxin (reduced) → Glutaredoxin (oxidized) + 2 H+ + Adenosine 3',5'-bisphosphate + Selenite in the cytosol. Phosphoadenylyl selenate reductase  glutaredoxin, no gene assigned.
- Glutaredoxin (oxidized) + 2 Reduced glutathione → Glutaredoxin (reduced) + Oxidized glutathione in the cytosol. Glutaredoxin reductase (EC 1.8.4.2), encoded by AAFOLC_03775 or AAFOLC_11570. MetaNetX MNXR100431.